Pathway: Metabolic pathways - Acidothermus cellulolyticus (part 3 of 6)
KEGG pathway ace01100
Organism: Acidothermus cellulolyticus (Prokaryotes > Bacteria > Actinomycetota > Acidothermus)
Derived from the reference map by orthology, which does not show that the pathway is active here.

C5 isoprenoid biosynthesis, non-mevalonate pathway (module M00096, partly present)
Step 7: 1-Hydroxy-2-methyl-2-butenyl 4-diphosphate <=> Isopentenyl diphosphate. 1-Hydroxy-2-methyl-2-butenyl 4-diphosphate + 2 Reduced ferredoxin + 2 H+ <=> Isopentenyl diphosphate + 2 Oxidized ferredoxin + H2O (R05884, EC 1.17.7.4). Catalysed by 4-hydroxy-3-methylbut-2-en-1-yl diphosphate reductase: Acel_1858.
Step 8: Isopentenyl diphosphate <=> Dimethylallyl diphosphate. Reaction R01123. No gene is listed for this step.

Heme biosynthesis, bacteria, glutamyl-tRNA => coproporphyrin III => heme (module M00926, partly present)
Step 1: L-Glutamyl-tRNA(Glu) <=> (S)-4-Amino-5-oxopentanoate. Reaction R04109 (Acel_0238), as in step 1 of module M00846.
Step 2: (S)-4-Amino-5-oxopentanoate <=> 5-Aminolevulinate. Reaction R02272 (Acel_0231), as in step 2 of module M00846.
Step 3: 5-Aminolevulinate <=> Porphobilinogen. Reaction R00036 (Acel_0235), as in step 3 of module M00846.
Step 4: Porphobilinogen <=> Hydroxymethylbilane. Reaction R00084 (Acel_0237), as in step 4 of module M00846.
Step 5: Hydroxymethylbilane <=> Uroporphyrinogen III. Reaction R03165 (Acel_1742, Acel_0236), as in step 5 of module M00846.
Step 6: Uroporphyrinogen III <=> Coproporphyrinogen III. Reaction R03197 (Acel_1382), as in step 7 of module M00121.
Step 7: Coproporphyrinogen III <=> Coproporphyrin III. Coproporphyrinogen III + 3 Oxygen <=> Coproporphyrin III + 3 Hydrogen peroxide (R04178, EC 1.3.3.15). Catalysed by protoporphyrinogen/coproporphyrinogen III oxidase: Acel_1381.
Step 8: Coproporphyrin III <=> Fe-coproporphyrin III. Fe-coproporphyrin III + 2 H+ <=> Coproporphyrin III + Fe2+ (R11329, EC 4.99.1.9). Catalysed by protoporphyrin/coproporphyrin ferrochelatase: Acel_1407.
Step 9: Fe-coproporphyrin III <=> Heme. Reaction R11522. No gene is listed for this step.

Methionine biosynthesis, aspartate => homoserine => methionine (module M00017, partly present)
Step 1: L-Aspartate <=> 4-Phospho-L-aspartate. Reaction R00480 (Acel_2012), as in step 1 of module M00016.
Step 2: 4-Phospho-L-aspartate <=> L-Aspartate 4-semialdehyde. Reaction R02291 (Acel_2011), as in step 2 of module M00016.
Step 3: L-Aspartate 4-semialdehyde <=> L-Homoserine. Reaction R01773 (Acel_0630), as in step 3 of module M00018. Alternatively: Reaction R01775 (Acel_0630), as in step 3 of module M00018.
Step 4: L-Homoserine <=> O-Succinyl-L-homoserine. Reaction R01777. No gene is listed for this step.
Step 5: O-Succinyl-L-homoserine <=> L-Cystathionine. Reaction R03260. No gene is listed for this step.
Step 6: From the product of step 3: L-Homoserine <=> O-Phospho-L-homoserine. Reaction R01771 (Acel_0632), as in step 4 of module M00018.
Step 7: O-Phospho-L-homoserine <=> L-Cystathionine. Reaction R13363. No gene is listed for this step.
Step 8: L-Cystathionine <=> L-Homocysteine. Reaction R01286. No gene is listed for this step.
Step 9: L-Homocysteine <=> L-Methionine. 5-Methyltetrahydrofolate + L-Homocysteine <=> Tetrahydrofolate + L-Methionine (R00946, EC 2.1.1.13). Catalysed by 5-methyltetrahydrofolate--homocysteine methyltransferase: Acel_1174. Alternatively: 5-Methyltetrahydropteroyltri-L-glutamate + L-Homocysteine <=> Tetrahydropteroyltri-L-glutamate + L-Methionine (R04405, EC 2.1.1.14). Catalysed by 5-methyltetrahydropteroyltriglutamate--homocysteine methyltransferase: Acel_1723.

Cobalamin biosynthesis, cobyrinate a,c-diamide => cobalamin (module M00122, partly present)
Step 1: Cob(II)yrinate a,c diamide <=> Adenosyl cobyrinate a,c diamide. 2 ATP + 2 Cob(II)yrinate a,c diamide + [Reduced NADPH---hemoprotein reductase] <=> 2 Triphosphate + 2 Adenosyl cobyrinate a,c diamide + [Oxidized NADPH---hemoprotein reductase] (R12184, EC 2.5.1.17). Catalysed by cob(I)alamin adenosyltransferase: Acel_0656.
Step 2: Adenosyl cobyrinate a,c diamide <=> Adenosyl cobyrinate hexaamide. Reaction R05225. No gene is listed for this step.
Step 3: Adenosyl cobyrinate hexaamide <=> Adenosyl cobinamide. Reaction R07302. No gene is listed for this step.
Step 4: Adenosyl cobinamide <=> Adenosyl cobinamide phosphate. Adenosyl cobinamide + ATP <=> Adenosyl cobinamide phosphate + ADP (R05221, EC 2.7.1.156). Catalysed by adenosylcobinamide kinase / adenosylcobinamide-phosphate guanylyltransferase: Acel_0941. Alternatively: Adenosyl cobinamide + GTP <=> Adenosyl cobinamide phosphate + GDP (R06558, EC 2.7.1.156). Catalysed by adenosylcobinamide kinase / adenosylcobinamide-phosphate guanylyltransferase: Acel_0941.
Step 5: Adenosyl cobinamide phosphate <=> Adenosine-GDP-cobinamide. Adenosyl cobinamide phosphate + GTP <=> Adenosine-GDP-cobinamide + Diphosphate (R05222, EC 2.7.7.62). Catalysed by adenosylcobinamide kinase / adenosylcobinamide-phosphate guanylyltransferase: Acel_0941.
Step 6: New starting compound: Dimethylbenzimidazole <=> N1-(5-Phospho-alpha-D-ribosyl)-5,6-dimethylbenzimidazole. Nicotinate D-ribonucleotide + Dimethylbenzimidazole <=> Nicotinate + N1-(5-Phospho-alpha-D-ribosyl)-5,6-dimethylbenzimidazole + H+ (R04148, EC 2.4.2.21). Catalysed by nicotinate-nucleotide--dimethylbenzimidazole phosphoribosyltransferase: Acel_0940.
Step 7: N1-(5-Phospho-alpha-D-ribosyl)-5,6-dimethylbenzimidazole <=> alpha-Ribazole. N1-(5-Phospho-alpha-D-ribosyl)-5,6-dimethylbenzimidazole + H2O <=> alpha-Ribazole + Orthophosphate (R04594, EC 3.1.3.73). Catalysed by ribonuclease H / adenosylcobalamin/alpha-ribazole phosphatase: Acel_0902.
Step 8: Adenosine-GDP-cobinamide + alpha-Ribazole <=> Cobamide coenzyme. Cobamide coenzyme + GMP <=> Adenosine-GDP-cobinamide + alpha-Ribazole (R05223, EC 2.7.8.26). Catalysed by adenosylcobinamide-GDP ribazoletransferase: Acel_0939.

Shikimate pathway, phosphoenolpyruvate + erythrose-4P => chorismate (module M00022, partly present)
Step 1: Phosphoenolpyruvate + D-Erythrose 4-phosphate <=> 2-Dehydro-3-deoxy-D-arabino-heptonate 7-phosphate. Phosphoenolpyruvate + D-Erythrose 4-phosphate + H2O <=> 2-Dehydro-3-deoxy-D-arabino-heptonate 7-phosphate + Orthophosphate (R01826, EC 2.5.1.54). Catalysed by 3-deoxy-7-phosphoheptulonate synthase: Acel_0984.
Step 2: 2-Dehydro-3-deoxy-D-arabino-heptonate 7-phosphate <=> 3-Dehydroquinate. 2-Dehydro-3-deoxy-D-arabino-heptonate 7-phosphate <=> 3-Dehydroquinate + Orthophosphate (R03083, EC 4.2.3.4). Catalysed by 3-dehydroquinate synthase: Acel_1307.
Step 3: 3-Dehydroquinate <=> 3-Dehydroshikimate. 3-Dehydroquinate <=> 3-Dehydroshikimate + H2O (R03084, EC 4.2.1.10). Catalysed by 3-dehydroquinate dehydratase II: Acel_1306.
Step 4: 3-Dehydroshikimate <=> Shikimate. Reaction R02413. No gene is listed for this step.
Step 5: Shikimate <=> Shikimate 3-phosphate. ATP + Shikimate <=> ADP + Shikimate 3-phosphate (R02412, EC 2.7.1.71). Catalysed by shikimate kinase: Acel_0938, Acel_1308.
Step 6: Shikimate 3-phosphate <=> 5-O-(1-Carboxyvinyl)-3-phosphoshikimate. Phosphoenolpyruvate + Shikimate 3-phosphate <=> Orthophosphate + 5-O-(1-Carboxyvinyl)-3-phosphoshikimate (R03460, EC 2.5.1.19). Catalysed by 3-phosphoshikimate 1-carboxyvinyltransferase: Acel_0535.
Step 7: 5-O-(1-Carboxyvinyl)-3-phosphoshikimate <=> Chorismate. 5-O-(1-Carboxyvinyl)-3-phosphoshikimate <=> Chorismate + Orthophosphate (R01714, EC 4.2.3.5). Catalysed by chorismate synthase: Acel_1309.

Tryptophan biosynthesis, chorismate => tryptophan (module M00023, partly present)
Step 1: Chorismate <=> Anthranilate. Chorismate + Ammonia <=> Anthranilate + Pyruvate + H2O (R00985, EC 4.1.3.27). Catalysed by anthranilate synthase component I: Acel_1071, Acel_1828. Alternatively: Chorismate + L-Glutamine <=> Anthranilate + Pyruvate + L-Glutamate (R00986, EC 4.1.3.27). Catalysed by anthranilate synthase component I: Acel_1071, Acel_1828.
Step 2: Anthranilate <=> N-(5-Phospho-D-ribosyl)anthranilate. N-(5-Phospho-D-ribosyl)anthranilate + Diphosphate <=> Anthranilate + 5-Phospho-alpha-D-ribose 1-diphosphate (R01073, EC 2.4.2.18). Catalysed by anthranilate phosphoribosyltransferase: Acel_0966.
Step 3: N-(5-Phospho-D-ribosyl)anthranilate <=> 1-(2-Carboxyphenylamino)-1-deoxy-D-ribulose 5-phosphate (R03509, EC 5.3.1.24). Catalysed by phosphoribosyl isomerase A: Acel_1062.
Step 4: 1-(2-Carboxyphenylamino)-1-deoxy-D-ribulose 5-phosphate <=> Indoleglycerol phosphate. 1-(2-Carboxyphenylamino)-1-deoxy-D-ribulose 5-phosphate <=> Indoleglycerol phosphate + CO2 + H2O (R03508, EC 4.1.1.48). Catalysed by indole-3-glycerol phosphate synthase: Acel_1073.
Step 5: Indoleglycerol phosphate <=> L-Tryptophan. L-Serine + Indoleglycerol phosphate <=> L-Tryptophan + D-Glyceraldehyde 3-phosphate + H2O (R02722, EC 4.2.1.20). Catalysed by tryptophan synthase alpha chain: Acel_1075; tryptophan synthase beta chain: Acel_1074.

De novo pyrimidine biosynthesis, glutamine (+ PRPP) => UMP (module M00051, partly present)
Step 1: L-Glutamine <=> Carbamoyl phosphate. Reaction R00575 (Acel_0637, Acel_1298, Acel_1299), as in step 2 of module M00978.
Step 2: Carbamoyl phosphate <=> N-Carbamoyl-L-aspartate. Carbamoyl phosphate + L-Aspartate <=> Orthophosphate + N-Carbamoyl-L-aspartate (R01397, EC 2.1.3.2). Catalysed by aspartate carbamoyltransferase catalytic subunit: Acel_1301.
Step 3: N-Carbamoyl-L-aspartate <=> (S)-Dihydroorotate. (S)-Dihydroorotate + H2O <=> N-Carbamoyl-L-aspartate (R01993, EC 3.5.2.3). Catalysed by dihydroorotase: Acel_1300.
Step 4: (S)-Dihydroorotate <=> Orotate. (S)-Dihydroorotate + NAD+ <=> Orotate + H+ + NADH (R01869, EC 1.3.1.14). Catalysed by dihydroorotate dehydrogenase electron transfer subunit: Acel_1297; dihydroorotate dehydrogenase (NAD+) catalytic subunit: Acel_1296.
Step 5: Orotate + 5-Phospho-alpha-D-ribose 1-diphosphate <=> Orotidine 5'-phosphate. Orotidine 5'-phosphate + Diphosphate <=> Orotate + 5-Phospho-alpha-D-ribose 1-diphosphate (R01870, EC 2.4.2.10). Catalysed by orotate phosphoribosyltransferase: Acel_2123.
Step 6: Orotidine 5'-phosphate <=> UMP. Orotidine 5'-phosphate <=> UMP + CO2 (R00965, EC 4.1.1.23). Catalysed by orotidine-5'-phosphate decarboxylase: Acel_1295.

Leucine degradation, leucine => acetoacetate + acetyl-CoA (module M00036, partly present)
Step 1: L-Leucine <=> 4-Methyl-2-oxopentanoate. L-Leucine + 2-Oxoglutarate <=> 4-Methyl-2-oxopentanoate + L-Glutamate (R01090, EC 2.6.1.42). Catalysed by branched-chain amino acid aminotransferase: Acel_0711.
Step 2: 4-Methyl-2-oxopentanoate + Enzyme N6-(lipoyl)lysine => [Dihydrolipoyllysine-residue (2-methylpropanoyl)transferase] S-(3-methylbutanoyl)dihydrolipoyllysine. 4-Methyl-2-oxopentanoate + Thiamin diphosphate <=> 3-Methyl-1-hydroxybutyl-ThPP + CO2 (R07601, EC 1.2.4.4). Catalysed by 2-oxoisovalerate dehydrogenase E1 component subunit alpha: Acel_0033; 2-oxoisovalerate dehydrogenase E1 component subunit beta: Acel_0032. Then: 3-Methyl-1-hydroxybutyl-ThPP + Enzyme N6-(lipoyl)lysine <=> [Dihydrolipoyllysine-residue (2-methylpropanoyl)transferase] S-(3-methylbutanoyl)dihydrolipoyllysine + Thiamin diphosphate (R07602, EC 1.2.4.4). Catalysed by 2-oxoisovalerate dehydrogenase E1 component subunit alpha: Acel_0033; 2-oxoisovalerate dehydrogenase E1 component subunit beta: Acel_0032.
Step 3: [Dihydrolipoyllysine-residue (2-methylpropanoyl)transferase] S-(3-methylbutanoyl)dihydrolipoyllysine <=> 3-Methylbutanoyl-CoA + Enzyme N6-(dihydrolipoyl)lysine. 3-Methylbutanoyl-CoA + Enzyme N6-(dihydrolipoyl)lysine <=> CoA + [Dihydrolipoyllysine-residue (2-methylpropanoyl)transferase] S-(3-methylbutanoyl)dihydrolipoyllysine (R04097, EC 2.3.1.168). Catalysed by 2-oxoisovalerate dehydrogenase E2 component (dihydrolipoyl transacylase): Acel_0031.
Step 4: Enzyme N6-(dihydrolipoyl)lysine <=> Enzyme N6-(lipoyl)lysine. Reaction R07618 (Acel_0936), as in step 4 of module M00307.
Step 5: From the product of step 3: 3-Methylbutanoyl-CoA <=> 3-Methylcrotonyl-CoA. Reaction R04095. No gene is listed for this step.
Step 6: 3-Methylcrotonyl-CoA <=> 3-Methylglutaconyl-CoA. Reaction R04138. No gene is listed for this step.
Step 7: 3-Methylglutaconyl-CoA <=> (S)-3-Hydroxy-3-methylglutaryl-CoA. Reaction R02085. No gene is listed for this step.
Step 8: (S)-3-Hydroxy-3-methylglutaryl-CoA <=> Acetoacetate. (S)-3-Hydroxy-3-methylglutaryl-CoA <=> Acetyl-CoA + Acetoacetate (R01360, EC 4.1.3.4). Catalysed by hydroxymethylglutaryl-CoA lyase: Acel_0401.

F420 biosynthesis, archaea (module M00378, partly present)
Step 1: 5-Amino-6-(1-D-ribitylamino)uracil <=> 5-Amino-5-(4-hydroxybenzyl)-6-(D-ribitylimino)-5,6-dihydrouracil. 5-Amino-6-(1-D-ribitylamino)uracil + L-Tyrosine + S-Adenosyl-L-methionine <=> 5-Amino-5-(4-hydroxybenzyl)-6-(D-ribitylimino)-5,6-dihydrouracil + Iminoglycine + L-Methionine + 5'-Deoxyadenosine (R12161, EC 2.5.1.147). Catalysed by FO synthase: Acel_0769.
Step 2: 5-Amino-5-(4-hydroxybenzyl)-6-(D-ribitylimino)-5,6-dihydrouracil <=> 7,8-Didemethyl-8-hydroxy-5-deazariboflavin. 5-Amino-5-(4-hydroxybenzyl)-6-(D-ribitylimino)-5,6-dihydrouracil + S-Adenosyl-L-methionine <=> 7,8-Didemethyl-8-hydroxy-5-deazariboflavin + Ammonia + L-Methionine + 5'-Deoxyadenosine (R12162, EC 4.3.1.32). Catalysed by FO synthase: Acel_0769.
Step 3: New starting compound: (2S)-2-Phospholactate <=> (2S)-Lactyl-2-diphospho-5'-guanosine. (2S)-2-Phospholactate + GTP <=> (2S)-Lactyl-2-diphospho-5'-guanosine + Diphosphate (R09397, EC 2.7.7.68). Catalysed by 2-phospho-L-lactate/phosphoenolpyruvate guanylyltransferase: Acel_1961.
Step 4: (2S)-Lactyl-2-diphospho-5'-guanosine + 7,8-Didemethyl-8-hydroxy-5-deazariboflavin <=> Coenzyme F420-0. 7,8-Didemethyl-8-hydroxy-5-deazariboflavin + (2S)-Lactyl-2-diphospho-5'-guanosine <=> Coenzyme F420-0 + GMP (R09398, EC 2.7.8.28). Catalysed by LPPG:FO 2-phospho-L-lactate transferase: Acel_0455.
Step 5: Coenzyme F420-0 <=> Coenzyme F420-1. Coenzyme F420-0 + GTP + L-Glutamate <=> Coenzyme F420-1 + GDP + Orthophosphate (R09399, EC 6.3.2.31). Catalysed by dehydro coenzyme F420 reductase / coenzyme F420-0:L-glutamate ligase / coenzyme F420-1:gamma-L-glutamate ligase: Acel_1962.
Step 6: Coenzyme F420-1 <=> Coenzyme F420. Coenzyme F420-1 + GTP + L-Glutamate <=> Coenzyme F420 + GDP + Orthophosphate (R09400, EC 6.3.2.34). Catalysed by dehydro coenzyme F420 reductase / coenzyme F420-0:L-glutamate ligase / coenzyme F420-1:gamma-L-glutamate ligase: Acel_1962.

Thiamine biosynthesis, prokaryotes, AIR (+ DXP/glycine) => TMP/TPP (module M00895, partly present)
Step 1: Sulfur-carrier protein <=> Adenylyl-[sulfur-carrier protein]. Reaction R07459. No gene is listed for this step.
Step 2: Adenylyl-[sulfur-carrier protein] <=> Thiocarboxy-[sulfur-carrier protein]. Reaction R07461. No gene is listed for this step.
Step 3: New starting compound: Glycine <=> Iminoglycine. Glycine + Oxygen <=> Iminoglycine + Hydrogen peroxide (R07463, EC 1.4.3.19). Catalysed by glycine oxidase: Acel_0989.
Step 4: 1-Deoxy-D-xylulose 5-phosphate + Iminoglycine + Thiocarboxy-[sulfur-carrier protein] <=> 2-[(2R,5Z)-2-Carboxy-4-methylthiazol-5(2H)-ylidene]ethyl phosphate. 1-Deoxy-D-xylulose 5-phosphate + Iminoglycine + Thiocarboxy-[sulfur-carrier protein] <=> 2-[(2R,5Z)-2-Carboxy-4-methylthiazol-5(2H)-ylidene]ethyl phosphate + Sulfur-carrier protein + 2 H2O (R10247, EC 2.8.1.10). Catalysed by thiazole synthase: Acel_0987.
Step 5: 2-[(2R,5Z)-2-Carboxy-4-methylthiazol-5(2H)-ylidene]ethyl phosphate <=> 2-(2-Carboxy-4-methylthiazol-5-yl)ethyl phosphate. Reaction R09977. No gene is listed for this step.
Step 6: New starting compound: Aminoimidazole ribotide <=> 4-Amino-2-methyl-5-(phosphooxymethyl)pyrimidine. Aminoimidazole ribotide + S-Adenosyl-L-methionine <=> 4-Amino-2-methyl-5-(phosphooxymethyl)pyrimidine + 5'-Deoxyadenosine + L-Methionine + Formate + CO (R03472, EC 4.1.99.17). Catalysed by phosphomethylpyrimidine synthase: Acel_0052.
Step 7: 4-Amino-2-methyl-5-(phosphooxymethyl)pyrimidine <=> 4-Amino-5-hydroxymethyl-2-methylpyrimidine diphosphate. ATP + 4-Amino-2-methyl-5-(phosphooxymethyl)pyrimidine <=> ADP + 4-Amino-5-hydroxymethyl-2-methylpyrimidine diphosphate (R04509, EC 2.7.4.7). Catalysed by hydroxymethylpyrimidine/phosphomethylpyrimidine kinase: Acel_1583.
Step 8: 4-Amino-5-hydroxymethyl-2-methylpyrimidine diphosphate + 2-(2-Carboxy-4-methylthiazol-5-yl)ethyl phosphate <=> Thiamin monophosphate. 4-Amino-5-hydroxymethyl-2-methylpyrimidine diphosphate + 2-(2-Carboxy-4-methylthiazol-5-yl)ethyl phosphate <=> Thiamin monophosphate + Diphosphate + CO2 (R10712, EC 2.5.1.3). Catalysed by thiamine-phosphate pyrophosphorylase: Acel_0990.
Step 9: Thiamin monophosphate <=> Thiamin diphosphate. ATP + Thiamin monophosphate <=> ADP + Thiamin diphosphate (R00617, EC 2.7.4.16). Catalysed by thiamine-monophosphate kinase: Acel_1584.

Methylcitrate cycle (module M00982, partly present)
Step 1: Oxaloacetate + Propanoyl-CoA <=> 2-Methylcitrate. Reaction R00931. No gene is listed for this step.
Step 2: 2-Methylcitrate <=> 2-Methyl-trans-aconitate. Reaction R11263. No gene is listed for this step.
Step 3: 2-Methyl-trans-aconitate <=> (Z)-But-2-ene-1,2,3-tricarboxylate. Reaction R11264. No gene is listed for this step.
* Alternative to steps 2-3: 2-Methylcitrate <=> (Z)-But-2-ene-1,2,3-tricarboxylate. 2-Methylcitrate <=> (Z)-But-2-ene-1,2,3-tricarboxylate + H2O (R04424, EC 4.2.1.79). Catalysed by 2-methylcitrate dehydratase: Acel_1656.
Step 4: (Z)-But-2-ene-1,2,3-tricarboxylate <=> (2S,3R)-3-Hydroxybutane-1,2,3-tricarboxylate. (2S,3R)-3-Hydroxybutane-1,2,3-tricarboxylate <=> (Z)-But-2-ene-1,2,3-tricarboxylate + H2O (R04425, EC 4.2.1.99). Catalysed by aconitate hydratase A / 2-methylisocitrate dehydratase: Acel_1394.
Step 5: (2S,3R)-3-Hydroxybutane-1,2,3-tricarboxylate <=> Succinate. (2S,3R)-3-Hydroxybutane-1,2,3-tricarboxylate <=> Pyruvate + Succinate (R00409, EC 4.1.3.30). Catalysed by methylisocitrate lyase: Acel_1657.
Step 6: Succinate <=> Fumarate. Reaction R02164 (Acel_1865, Acel_1864), as in step 8 of module M00009.
Step 7: Fumarate <=> (S)-Malate. Reaction R01082 (Acel_1879), as in step 9 of module M00009.
Step 8: (S)-Malate <=> Oxaloacetate. Reaction R00342 (Acel_0387), as in step 2 of module M00168.

Trehalose biosynthesis, D-glucose-1P => trehalose (module M00565, partly present)
Step 1: D-Glucose 1-phosphate <=> ADP-glucose. ATP + D-Glucose 1-phosphate <=> Diphosphate + ADP-glucose (R00948, EC 2.7.7.27). Catalysed by glucose-1-phosphate adenylyltransferase: Acel_1821.
Step 2: ADP-glucose <=> Amylose. Reaction R02421. No gene is listed for this step.
Step 3: Amylose <=> Starch (R02110, EC 2.4.1.18). Catalysed by 1,4-alpha-glucan branching enzyme: Acel_0676.
Step 4: Starch <=> Maltodextrin. Starch + n H2O <=> (n+1) Maltodextrin (R11261, EC 3.2.1.68). Catalysed by isoamylase: Acel_0681, Acel_1372.
Step 5: Maltodextrin <=> 1-alpha-D-[(1->4)-alpha-D-Glucosyl](n-1)-alpha-D-glucopyranoside (R01824, EC 5.4.99.15). Catalysed by (1->4)-alpha-D-glucan 1-alpha-D-glucosylmutase: Acel_1373.
Step 6: 1-alpha-D-[(1->4)-alpha-D-Glucosyl](n-1)-alpha-D-glucopyranoside <=> alpha,alpha-Trehalose. 1-alpha-D-[(1->4)-alpha-D-Glucosyl](n-1)-alpha-D-glucopyranoside + H2O <=> alpha,alpha-Trehalose + Maltodextrin (R11256, EC 3.2.1.141). Catalysed by maltooligosyltrehalose trehalohydrolase: Acel_1374.

Glucuronate degradation, glucuronate => pyruvate + glyceraldehyde-3P (module M00061, partly present)
Step 1: D-Glucuronate <=> D-Fructuronate. Reaction R01482. No gene is listed for this step.
Step 2: D-Fructuronate <=> D-Mannonate. D-Mannonate + NAD+ <=> D-Fructuronate + NADH + H+ (R02454, EC 1.1.1.57). Catalysed by fructuronate reductase: Acel_0905.
Step 3: D-Mannonate <=> 2-Dehydro-3-deoxy-D-gluconate. D-Mannonate <=> 2-Dehydro-3-deoxy-D-gluconate + H2O (R05606, EC 4.2.1.8). Catalysed by mannonate dehydratase: Acel_0048.
Step 4: 2-Dehydro-3-deoxy-D-gluconate <=> 2-Dehydro-3-deoxy-6-phospho-D-gluconate. ATP + 2-Dehydro-3-deoxy-D-gluconate <=> ADP + 2-Dehydro-3-deoxy-6-phospho-D-gluconate (R01541, EC 2.7.1.45). Catalysed by 2-dehydro-3-deoxygluconokinase: Acel_1214.
Step 5: 2-Dehydro-3-deoxy-6-phospho-D-gluconate <=> Pyruvate + D-Glyceraldehyde 3-phosphate. 2-Dehydro-3-deoxy-6-phospho-D-gluconate <=> D-Glyceraldehyde 3-phosphate + Pyruvate (R05605, EC 4.1.2.14). Catalysed by 2-dehydro-3-deoxyphosphogluconate aldolase / (4S)-4-hydroxy-2-oxoglutarate aldolase: Acel_1213.

Pantothenate biosynthesis, valine/L-aspartate => pantothenate (module M00119, partly present)
Step 1: L-Valine <=> 3-Methyl-2-oxobutanoic acid. Reaction R01214 (Acel_0711), as in step 5 of module M00019.
Step 2: 3-Methyl-2-oxobutanoic acid <=> 2-Dehydropantoate. 5,10-Methylenetetrahydrofolate + 3-Methyl-2-oxobutanoic acid + H2O <=> Tetrahydrofolate + 2-Dehydropantoate (R01226, EC 2.1.2.11). Catalysed by 3-methyl-2-oxobutanoate hydroxymethyltransferase: Acel_0917.
Step 3: 2-Dehydropantoate <=> (R)-Pantoate. Reaction R02472. No gene is listed for this step.
Step 4: New starting compound: L-Aspartate <=> beta-Alanine. L-Aspartate <=> beta-Alanine + CO2 (R00489, EC 4.1.1.11). Catalysed by aspartate 1-decarboxylase: Acel_0212.
Step 5: (R)-Pantoate + beta-Alanine <=> Pantothenate. ATP + (R)-Pantoate + beta-Alanine <=> AMP + Diphosphate + Pantothenate (R02473, EC 6.3.2.1). Catalysed by pantoate--beta-alanine ligase: Acel_0211.

Molybdenum cofactor biosynthesis, GTP => molybdenum cofactor (module M00880, partly present)
Step 1: GTP <=> (8S)-3',8-Cyclo-7,8-dihydroguanosine 5'-triphosphate. GTP + S-Adenosyl-L-methionine + Reduced acceptor <=> (8S)-3',8-Cyclo-7,8-dihydroguanosine 5'-triphosphate + 5'-Deoxyadenosine + L-Methionine + Acceptor (R09394, EC 4.1.99.22). Catalysed by GTP 3',8-cyclase: Acel_1648.
Step 2: (8S)-3',8-Cyclo-7,8-dihydroguanosine 5'-triphosphate <=> Precursor Z. (8S)-3',8-Cyclo-7,8-dihydroguanosine 5'-triphosphate + H2O <=> Precursor Z + Diphosphate (R11372, EC 4.6.1.17). Catalysed by cyclic pyranopterin monophosphate synthase: Acel_0168.
Step 3: Precursor Z <=> Molybdopterin. Precursor Z + 2 Thiocarboxy-[sulfur-carrier protein] <=> Molybdopterin + 2 Sulfur-carrier protein (R09395, EC 2.8.1.12). Catalysed by molybdopterin synthase catalytic subunit: Acel_0472.
Step 4: Molybdopterin <=> Adenylated molybdopterin. Reaction R09726. No gene is listed for this step.
Step 5: Adenylated molybdopterin <=> Molybdoenzyme molybdenum cofactor. Adenylated molybdopterin + Molybdate <=> Molybdoenzyme molybdenum cofactor + AMP + H2O (R09735, EC 2.10.1.1). Catalysed by molybdopterin molybdotransferase: Acel_0167.

Phenylalanine biosynthesis, chorismate => phenylpyruvate => phenylalanine (module M00024, partly present)
Step 1: Chorismate <=> Prephenate (R01715, EC 5.4.99.5). Catalysed by chorismate mutase: Acel_0370.
Step 2: Prephenate <=> Phenylpyruvate. Prephenate <=> Phenylpyruvate + H2O + CO2 (R01373, EC 4.2.1.51). Catalysed by prephenate dehydratase: Acel_2105.
Step 3: Phenylpyruvate <=> L-Phenylalanine. L-Phenylalanine + 2-Oxoglutarate <=> Phenylpyruvate + L-Glutamate (R00694, EC 2.6.1.1, 2.6.1.9). Catalysed by aspartate aminotransferase: Acel_0292; histidinol-phosphate aminotransferase: Acel_0035, Acel_1059.

Tyrosine biosynthesis, chorismate => HPP => tyrosine (module M00025, partly present)
Step 1: Chorismate <=> Prephenate. Reaction R01715 (Acel_0370), as in step 1 of module M00024.
Step 2: Prephenate <=> 3-(4-Hydroxyphenyl)pyruvate. Prephenate + NAD+ <=> 3-(4-Hydroxyphenyl)pyruvate + CO2 + NADH + H+ (R01728, EC 1.3.1.12). Catalysed by prephenate dehydrogenase: Acel_1235.
Step 3: 3-(4-Hydroxyphenyl)pyruvate <=> L-Tyrosine. L-Tyrosine + 2-Oxoglutarate <=> 3-(4-Hydroxyphenyl)pyruvate + L-Glutamate (R00734, EC 2.6.1.1, 2.6.1.9). Catalysed by aspartate aminotransferase: Acel_0292; histidinol-phosphate aminotransferase: Acel_0035, Acel_1059.

GABA (gamma-Aminobutyrate) shunt (module M00027, partly present)
Step 1: L-Glutamate <=> 4-Aminobutanoate. Reaction R00261. No gene is listed for this step.
Step 2: 4-Aminobutanoate <=> Succinate semialdehyde. 4-Aminobutanoate + 2-Oxoglutarate <=> Succinate semialdehyde + L-Glutamate (R01648, EC 2.6.1.19). Catalysed by 4-aminobutyrate aminotransferase / (S)-3-amino-2-methylpropionate transaminase / 5-aminovalerate transaminase: Acel_1093.
Step 3: Succinate semialdehyde <=> Succinate. Succinate semialdehyde + NAD+ + H2O <=> Succinate + NADH + H+ (R00713, EC 1.2.1.16). Catalysed by succinate-semialdehyde dehydrogenase / glutarate-semialdehyde dehydrogenase: Acel_1956. Alternatively: Succinate semialdehyde + NADP+ + H2O <=> Succinate + NADPH + H+ (R00714, EC 1.2.1.16, 1.2.1.79). Catalysed by succinate-semialdehyde dehydrogenase / glutarate-semialdehyde dehydrogenase: Acel_1956.

C10-C20 isoprenoid biosynthesis, bacteria (module M00364, partly present)
Step 1: Dimethylallyl diphosphate + Isopentenyl diphosphate <=> Geranyl diphosphate. Dimethylallyl diphosphate + Isopentenyl diphosphate <=> Diphosphate + Geranyl diphosphate (R01658, EC 2.5.1.1). Catalysed by geranylgeranyl diphosphate synthase, type I: Acel_1696.
Step 2: Geranyl diphosphate + Isopentenyl diphosphate <=> trans,trans-Farnesyl diphosphate. Geranyl diphosphate + Isopentenyl diphosphate <=> Diphosphate + trans,trans-Farnesyl diphosphate (R02003, EC 2.5.1.10). Catalysed by geranylgeranyl diphosphate synthase, type I: Acel_1696.
Step 3: trans,trans-Farnesyl diphosphate + Isopentenyl diphosphate <=> Geranylgeranyl diphosphate. trans,trans-Farnesyl diphosphate + Isopentenyl diphosphate <=> Diphosphate + Geranylgeranyl diphosphate (R02061, EC 2.5.1.29). Catalysed by geranylgeranyl diphosphate synthase, type I: Acel_1696.

C1-unit interconversion, prokaryotes (module M00140, partly present)
Step 1: Tetrahydrofolate <=> 5,10-Methylenetetrahydrofolate. 5,10-Methylenetetrahydrofolate + Glycine + H2O <=> Tetrahydrofolate + L-Serine (R00945, EC 2.1.2.1). Catalysed by glycine hydroxymethyltransferase: Acel_1537.
Step 2: 5,10-Methylenetetrahydrofolate <=> 5,10-Methenyltetrahydrofolate. 5,10-Methylenetetrahydrofolate + NADP+ <=> 5,10-Methenyltetrahydrofolate + NADPH (R01220, EC 1.5.1.5). Catalysed by methylenetetrahydrofolate dehydrogenase (NADP+) / methenyltetrahydrofolate cyclohydrolase: Acel_0385.
Step 3: 5,10-Methenyltetrahydrofolate <=> 10-Formyltetrahydrofolate. 5,10-Methenyltetrahydrofolate + H2O <=> 10-Formyltetrahydrofolate + H+ (R01655, EC 3.5.4.9). Catalysed by methylenetetrahydrofolate dehydrogenase (NADP+) / methenyltetrahydrofolate cyclohydrolase: Acel_0385.
Step 4: 10-Formyltetrahydrofolate <=> Tetrahydrofolate. Reaction R00943. No gene is listed for this step.

Assimilatory sulfate reduction, sulfate => H2S (module M00176, partly present)
Step 1: Sulfate <=> Adenylyl sulfate. ATP + Sulfate <=> Diphosphate + Adenylyl sulfate (R00529, EC 2.7.7.4). Catalysed by sulfate adenylyltransferase subunit 1: Acel_1617; sulfate adenylyltransferase subunit 2: Acel_1618.
Step 2: Adenylyl sulfate <=> 3'-Phosphoadenylyl sulfate. ATP + Adenylyl sulfate <=> ADP + 3'-Phosphoadenylyl sulfate (R00509, EC 2.7.1.25). Catalysed by adenylylsulfate kinase: Acel_1619.
Step 3: 3'-Phosphoadenylyl sulfate <=> Sulfite. Thioredoxin + 3'-Phosphoadenylyl sulfate <=> Thioredoxin disulfide + Sulfite + Adenosine 3',5'-bisphosphate (R02021, EC 1.8.4.8). Catalysed by phosphoadenosine phosphosulfate reductase: Acel_2054.
Step 4: Sulfite <=> Hydrogen sulfide. Reaction R00858 or R00859. No gene is listed for this step.

Denitrification, nitrate => nitrogen (module M00529, partly present)
Step 1: Nitrate <=> Nitrite. Reaction R00798 (Acel_1745, Acel_0509, Acel_0510, Acel_0508, Acel_1746, Acel_0506), as in step 1 of module M00531.
Step 2: Nitrite <=> Nitric oxide. Nitric oxide + H2O + Ferricytochrome c <=> Nitrite + Ferrocytochrome c + H+ (R00783, EC 1.7.2.1). Catalysed by nitrite reductase (NO-forming): Acel_0503. Alternatively: Nitric oxide + H2O + Oxidized azurin <=> Nitrite + Reduced azurin + H+ (R00785, EC 1.7.2.1). Catalysed by nitrite reductase (NO-forming): Acel_0503.
Step 3: Nitric oxide <=> Nitrous oxide. Reaction R00294. No gene is listed for this step.
Step 4: Nitrous oxide <=> Nitrogen. Reaction R02804. No gene is listed for this step.

Isoleucine biosynthesis, pyruvate => 2-oxobutanoate (module M00535, partly present)
Step 1: Pyruvate <=> (R)-2-Methylmalate. Reaction R07399. No gene is listed for this step.
Step 2: (R)-2-Methylmalate <=> 2-Methylmaleate. (R)-2-Methylmalate <=> 2-Methylmaleate + H2O (R03896, EC 4.2.1.35). Catalysed by 3-isopropylmalate/(R)-2-methylmalate dehydratase large subunit: Acel_1591; 3-isopropylmalate/(R)-2-methylmalate dehydratase small subunit: Acel_1590.
Step 3: 2-Methylmaleate <=> D-erythro-3-Methylmalate. 2-Methylmaleate + H2O <=> D-erythro-3-Methylmalate (R03898, EC 4.2.1.35). Catalysed by 3-isopropylmalate/(R)-2-methylmalate dehydratase large subunit: Acel_1591; 3-isopropylmalate/(R)-2-methylmalate dehydratase small subunit: Acel_1590.
Step 4: D-erythro-3-Methylmalate <=> 2-Oxobutanoate. 2-Oxobutanoate + CO2 + NADH + H+ <=> D-erythro-3-Methylmalate + NAD+ (R00994, EC 1.1.1.85). Catalysed by 3-isopropylmalate dehydrogenase: Acel_0710.

Thiamine salvage pathway, HMP/HET => TMP (module M00899, partly present)
Step 1: 5-(2-Hydroxyethyl)-4-methylthiazole <=> 4-Methyl-5-(2-phosphooxyethyl)thiazole. Reaction R04448. No gene is listed for this step.
Step 2: New starting compound: 4-Amino-5-hydroxymethyl-2-methylpyrimidine <=> 4-Amino-2-methyl-5-(phosphooxymethyl)pyrimidine. ATP + 4-Amino-5-hydroxymethyl-2-methylpyrimidine <=> ADP + 4-Amino-2-methyl-5-(phosphooxymethyl)pyrimidine (R03471, EC 2.7.1.49). Catalysed by hydroxymethylpyrimidine/phosphomethylpyrimidine kinase: Acel_1583.
Step 3: 4-Amino-2-methyl-5-(phosphooxymethyl)pyrimidine <=> 4-Amino-5-hydroxymethyl-2-methylpyrimidine diphosphate. Reaction R04509 (Acel_1583), as in step 7 of module M00895.
Step 4: 4-Amino-5-hydroxymethyl-2-methylpyrimidine diphosphate + 4-Methyl-5-(2-phosphooxyethyl)thiazole <=> Thiamin monophosphate. 4-Amino-5-hydroxymethyl-2-methylpyrimidine diphosphate + 4-Methyl-5-(2-phosphooxyethyl)thiazole <=> Diphosphate + Thiamin monophosphate (R03223, EC 2.5.1.3). Catalysed by thiamine-phosphate pyrophosphorylase: Acel_0990.

Serine biosynthesis, glycerate-3P => serine (module M00020, partly present)
Step 1: 3-Phospho-D-glycerate <=> 3-Phosphonooxypyruvate. 3-Phospho-D-glycerate + NAD+ <=> 3-Phosphonooxypyruvate + NADH + H+ (R01513, EC 1.1.1.95). Catalysed by D-3-phosphoglycerate dehydrogenase / 2-oxoglutarate reductase: Acel_0709.
